pcSecKmarx (edkerk/pcSecYeastSpecies): Transport (part 44 of 103)
Organism: an organism or community that the file does not name
21455 reactions and 269 genes.
The model file names no subsystems; reactions are grouped by the subsystem or pathway that their identifiers have in BiGG, VMH, KEGG or MetaCyc, so a group may be only a fragment of its pathway.

reaction | equation | compartment | EC | gene rule | PMID
r_1497_5_rvs_complex_formation | KLMA_10386_folding [cell envelope] → r 1497 5 rvs complex [cytoplasm] | several | - | - | -
r_1499_5_fwd_complex_formation | KLMA_10386_folding [cell envelope] → r 1499 5 fwd complex [cytoplasm] | several | - | - | -
r_1499_5_rvs_complex_formation | KLMA_10386_folding [cell envelope] → r 1499 5 rvs complex [cytoplasm] | several | - | - | -
r_1506_5_fwd_complex_formation | KLMA_10386_folding [cell envelope] → r 1506 5 fwd complex [cytoplasm] | several | - | - | -
r_1506_5_rvs_complex_formation | KLMA_10386_folding [cell envelope] → r 1506 5 rvs complex [cytoplasm] | several | - | - | -
r_1559_26_complex_formation | KLMA_10386_folding [cell envelope] → r 1559 26 complex [cytoplasm] | several | - | - | -
r_1560_26_complex_formation | KLMA_10386_folding [cell envelope] → r 1560 26 complex [cytoplasm] | several | - | - | -
KLMA_10394_Post_translation_PSTA_sec_BIP_NEFS_complex | 15 ATP [cytoplasm] + 15 H2O [cytoplasm] + KLMA 10394 translocate 3 [cytoplasm] → 15 H+ [cytoplasm] + 15 ADP [cytoplasm] + 15 phosphate [cytoplasm] + KLMA_10394 [endoplasmic reticulum] | several | - | - | -
KLMA_10394_Survaliancecplx formation of misfoled protein_Yos9p_Hrd1p_Hrd3p | 8 Ubiquitin for Transfer [cytoplasm] + KLMA_10394_misf_G5 [endoplasmic reticulum] → 8 Ubiquitin [cytoplasm] + KLMA 10394 misf G6 [cytoplasm] | several | - | - | -
KLMA 10394 mature LDSV Arf1p Sec3p Sec5p Sec6p Sec8p Sec10p Sec15p Exo70p Exo84p Sec4p Chc1p Clc1p | H2O [cytoplasm] + GTP [cytoplasm] + KLMA 10394 mature[Golgi] [Golgi] → H+ [cytoplasm] + phosphate [cytoplasm] + GDP [cytoplasm] + KLMA_10394_folding [cell envelope] | several | - | - | -
r_1318_14_complex_formation | KLMA_10394_folding [cell envelope] → r 1318 14 complex [cytoplasm] | several | - | - | -
r_1319_14_fwd_complex_formation | KLMA_10394_folding [cell envelope] → r 1319 14 fwd complex [cytoplasm] | several | - | - | -
r_1319_14_rvs_complex_formation | KLMA_10394_folding [cell envelope] → r 1319 14 rvs complex [cytoplasm] | several | - | - | -
r_1322_6_complex_formation | KLMA_10394_folding [cell envelope] → r 1322 6 complex [cytoplasm] | several | - | - | -
r_1327_14_complex_formation | KLMA_10394_folding [cell envelope] → r 1327 14 complex [cytoplasm] | several | - | - | -
r_1330_14_complex_formation | KLMA_10394_folding [cell envelope] → r 1330 14 complex [cytoplasm] | several | - | - | -
r_1332_9_complex_formation | KLMA_10394_folding [cell envelope] → r 1332 9 complex [cytoplasm] | several | - | - | -
r_1340_6_complex_formation | KLMA_10394_folding [cell envelope] → r 1340 6 complex [cytoplasm] | several | - | - | -
r_1342_14_complex_formation | KLMA_10394_folding [cell envelope] → r 1342 14 complex [cytoplasm] | several | - | - | -
r_1345_9_complex_formation | KLMA_10394_folding [cell envelope] → r 1345 9 complex [cytoplasm] | several | - | - | -
r_1346_3_fwd_complex_formation | KLMA_10394_folding [cell envelope] → r 1346 3 fwd complex [cytoplasm] | several | - | - | -
r_1346_3_rvs_complex_formation | KLMA_10394_folding [cell envelope] → r 1346 3 rvs complex [cytoplasm] | several | - | - | -
r_1354_14_complex_formation | KLMA_10394_folding [cell envelope] → r 1354 14 complex [cytoplasm] | several | - | - | -
r_1356_12_complex_formation | KLMA_10394_folding [cell envelope] → r 1356 12 complex [cytoplasm] | several | - | - | -
r_1357_15_complex_formation | KLMA_10394_folding [cell envelope] → r 1357 15 complex [cytoplasm] | several | - | - | -
r_1359_6_complex_formation | KLMA_10394_folding [cell envelope] → r 1359 6 complex [cytoplasm] | several | - | - | -
r_1361_14_complex_formation | KLMA_10394_folding [cell envelope] → r 1361 14 complex [cytoplasm] | several | - | - | -
r_1362_9_complex_formation | KLMA_10394_folding [cell envelope] → r 1362 9 complex [cytoplasm] | several | - | - | -
r_1363_15_complex_formation | KLMA_10394_folding [cell envelope] → r 1363 15 complex [cytoplasm] | several | - | - | -
r_1364_14_complex_formation | KLMA_10394_folding [cell envelope] → r 1364 14 complex [cytoplasm] | several | - | - | -
r_1365_14_complex_formation | KLMA_10394_folding [cell envelope] → r 1365 14 complex [cytoplasm] | several | - | - | -
r_1367_15_complex_formation | KLMA_10394_folding [cell envelope] → r 1367 15 complex [cytoplasm] | several | - | - | -
r_1368_12_complex_formation | KLMA_10394_folding [cell envelope] → r 1368 12 complex [cytoplasm] | several | - | - | -
r_1369_14_complex_formation | KLMA_10394_folding [cell envelope] → r 1369 14 complex [cytoplasm] | several | - | - | -
r_1370_6_complex_formation | KLMA_10394_folding [cell envelope] → r 1370 6 complex [cytoplasm] | several | - | - | -
r_1371_14_complex_formation | KLMA_10394_folding [cell envelope] → r 1371 14 complex [cytoplasm] | several | - | - | -
r_1373_14_complex_formation | KLMA_10394_folding [cell envelope] → r 1373 14 complex [cytoplasm] | several | - | - | -
r_1374_14_complex_formation | KLMA_10394_folding [cell envelope] → r 1374 14 complex [cytoplasm] | several | - | - | -
r_1375_14_complex_formation | KLMA_10394_folding [cell envelope] → r 1375 14 complex [cytoplasm] | several | - | - | -
r_1376_14_complex_formation | KLMA_10394_folding [cell envelope] → r 1376 14 complex [cytoplasm] | several | - | - | -
r_1377_15_complex_formation | KLMA_10394_folding [cell envelope] → r 1377 15 complex [cytoplasm] | several | - | - | -
r_1378_15_complex_formation | KLMA_10394_folding [cell envelope] → r 1378 15 complex [cytoplasm] | several | - | - | -
r_1379_14_complex_formation | KLMA_10394_folding [cell envelope] → r 1379 14 complex [cytoplasm] | several | - | - | -
r_1401_14_complex_formation | KLMA_10394_folding [cell envelope] → r 1401 14 complex [cytoplasm] | several | - | - | -
r_1402_14_complex_formation | KLMA_10394_folding [cell envelope] → r 1402 14 complex [cytoplasm] | several | - | - | -
r_1403_14_complex_formation | KLMA_10394_folding [cell envelope] → r 1403 14 complex [cytoplasm] | several | - | - | -
r_1420_2_fwd_complex_formation | KLMA_10394_folding [cell envelope] → r 1420 2 fwd complex [cytoplasm] | several | - | - | -
r_1420_2_rvs_complex_formation | KLMA_10394_folding [cell envelope] → r 1420 2 rvs complex [cytoplasm] | several | - | - | -
r_1422_2_fwd_complex_formation | KLMA_10394_folding [cell envelope] → r 1422 2 fwd complex [cytoplasm] | several | - | - | -
r_1422_2_rvs_complex_formation | KLMA_10394_folding [cell envelope] → r 1422 2 rvs complex [cytoplasm] | several | - | - | -
r_1451_5_fwd_complex_formation | KLMA_10394_folding [cell envelope] → r 1451 5 fwd complex [cytoplasm] | several | - | - | -
r_1451_5_rvs_complex_formation | KLMA_10394_folding [cell envelope] → r 1451 5 rvs complex [cytoplasm] | several | - | - | -
r_1453_5_fwd_complex_formation | KLMA_10394_folding [cell envelope] → r 1453 5 fwd complex [cytoplasm] | several | - | - | -
r_1453_5_rvs_complex_formation | KLMA_10394_folding [cell envelope] → r 1453 5 rvs complex [cytoplasm] | several | - | - | -
r_1458_5_fwd_complex_formation | KLMA_10394_folding [cell envelope] → r 1458 5 fwd complex [cytoplasm] | several | - | - | -
r_1458_5_rvs_complex_formation | KLMA_10394_folding [cell envelope] → r 1458 5 rvs complex [cytoplasm] | several | - | - | -
r_1462_3_fwd_complex_formation | KLMA_10394_folding [cell envelope] → r 1462 3 fwd complex [cytoplasm] | several | - | - | -
r_1462_3_rvs_complex_formation | KLMA_10394_folding [cell envelope] → r 1462 3 rvs complex [cytoplasm] | several | - | - | -
r_1463_3_fwd_complex_formation | KLMA_10394_folding [cell envelope] → r 1463 3 fwd complex [cytoplasm] | several | - | - | -
r_1463_3_rvs_complex_formation | KLMA_10394_folding [cell envelope] → r 1463 3 rvs complex [cytoplasm] | several | - | - | -
KLMA_10402_Post_translation_PSTA_sec_BIP_NEFS_complex | 19 ATP [cytoplasm] + 19 H2O [cytoplasm] + KLMA 10402 translocate 3 [cytoplasm] → 19 H+ [cytoplasm] + 19 ADP [cytoplasm] + 19 phosphate [cytoplasm] + KLMA_10402 [endoplasmic reticulum] | several | - | - | -
KLMA_10402_Survaliancecplx formation of misfoled protein_Yos9p_Hrd1p_Hrd3p | 8 Ubiquitin for Transfer [cytoplasm] + KLMA_10402_misf_G5 [endoplasmic reticulum] → 8 Ubiquitin [cytoplasm] + KLMA 10402 misf G6 [cytoplasm] | several | - | - | -
KLMA 10402 mature LDSV Arf1p Sec3p Sec5p Sec6p Sec8p Sec10p Sec15p Exo70p Exo84p Sec4p Chc1p Clc1p | H2O [cytoplasm] + GTP [cytoplasm] + KLMA 10402 mature[Golgi] [Golgi] → H+ [cytoplasm] + phosphate [cytoplasm] + GDP [cytoplasm] + KLMA_10402_folding [cell envelope] | several | - | - | -
r_0348_3_complex_formation | KLMA_10402_folding [cell envelope] → r 0348 3 complex [cytoplasm] | several | - | - | -
r_0349_8_complex_formation | KLMA_10402_folding [cell envelope] → r 0349 8 complex [cytoplasm] | several | - | - | -
r_0351_8_complex_formation | KLMA_10402_folding [cell envelope] → r 0351 8 complex [cytoplasm] | several | - | - | -
r_0353_fwd_complex_formation | KLMA_10402_folding [cell envelope] → r 0353 fwd complex [cytoplasm] | several | - | - | -
r_0353_rvs_complex_formation | KLMA_10402_folding [cell envelope] → r 0353 rvs complex [cytoplasm] | several | - | - | -
r_0354_fwd_complex_formation | KLMA_10402_folding [cell envelope] → r 0354 fwd complex [cytoplasm] | several | - | - | -
r_0354_rvs_complex_formation | KLMA_10402_folding [cell envelope] → r 0354 rvs complex [cytoplasm] | several | - | - | -
r_1121_8_complex_formation | KLMA_10402_folding [cell envelope] → r 1121 8 complex [cytoplasm] | several | - | - | -
Importing KLMA_10429 into m | KLMA 10429 peptide [cytoplasm] → KLMA 10429 peptide [mitochondrion] | several | - | - | -
export KLMA_10429 subunit from m | KLMA 10429 subunit [mitochondrion] → KLMA 10429 subunit [cytoplasm] | several | - | - | -
Importing KLMA_10437 into p | KLMA 10437 peptide [cytoplasm] → KLMA 10437 peptide [peroxisome] | several | - | - | -
export KLMA_10437 subunit from p | KLMA 10437 subunit [peroxisome] → KLMA 10437 subunit [cytoplasm] | several | - | - | -
Importing KLMA_10439 into m | KLMA 10439 peptide [cytoplasm] → KLMA 10439 peptide [mitochondrion] | several | - | - | -
export KLMA_10439 subunit from m | KLMA 10439 subunit [mitochondrion] → KLMA 10439 subunit [cytoplasm] | several | - | - | -
KLMA_10475_Post_translation_PSTA_sec_BIP_NEFS_complex | 13 ATP [cytoplasm] + 13 H2O [cytoplasm] + KLMA 10475 translocate 3 [cytoplasm] → 13 H+ [cytoplasm] + 13 ADP [cytoplasm] + 13 phosphate [cytoplasm] + KLMA_10475 [endoplasmic reticulum] | several | - | - | -
KLMA_10475_Survaliancecplx formation of misfoled protein_Yos9p_Hrd1p_Hrd3p | 8 Ubiquitin for Transfer [cytoplasm] + KLMA_10475_misf_G5 [endoplasmic reticulum] → 8 Ubiquitin [cytoplasm] + KLMA 10475 misf G6 [cytoplasm] | several | - | - | -
KLMA 10475 mature LDSV Arf1p Sec3p Sec5p Sec6p Sec8p Sec10p Sec15p Exo70p Exo84p Sec4p Chc1p Clc1p | H2O [cytoplasm] + GTP [cytoplasm] + KLMA 10475 mature[Golgi] [Golgi] → H+ [cytoplasm] + phosphate [cytoplasm] + GDP [cytoplasm] + KLMA_10475_folding [cell envelope] | several | - | - | -
r_1310_10_fwd_complex_formation | KLMA_10475_folding [cell envelope] → r 1310 10 fwd complex [cytoplasm] | several | - | - | -
r_1310_10_rvs_complex_formation | KLMA_10475_folding [cell envelope] → r 1310 10 rvs complex [cytoplasm] | several | - | - | -
r_1360_10_fwd_complex_formation | KLMA_10475_folding [cell envelope] → r 1360 10 fwd complex [cytoplasm] | several | - | - | -
r_1360_10_rvs_complex_formation | KLMA_10475_folding [cell envelope] → r 1360 10 rvs complex [cytoplasm] | several | - | - | -
r_1478_22_fwd_complex_formation | KLMA_10475_folding [cell envelope] → r 1478 22 fwd complex [cytoplasm] | several | - | - | -
r_1478_22_rvs_complex_formation | KLMA_10475_folding [cell envelope] → r 1478 22 rvs complex [cytoplasm] | several | - | - | -
Importing KLMA_10493 into m | KLMA 10493 peptide [cytoplasm] → KLMA 10493 peptide [mitochondrion] | several | - | - | -
export KLMA_10493 subunit from m | KLMA 10493 subunit [mitochondrion] → KLMA 10493 subunit [cytoplasm] | several | - | - | -
KLMA_10498 Signal peptidase | H2O [cytoplasm] + KLMA 10498 translocate 3 [cytoplasm] → KLMA_10498 [endoplasmic reticulum] + KLMA_10498_sp [endoplasmic reticulum] | several | - | - | -
KLMA_10498_export sp to cytosol | KLMA_10498_sp [endoplasmic reticulum] → KLMA 10498 sp [cytoplasm] | several | - | - | -
KLMA 10498 M9 ERADM sec Sbh1p Sss1p Ssh1p Cdc48p Ubx2p Ufd1p Npl4p complex | 8 Ubiquitin for Transfer [cytoplasm] + KLMA_10498_M9_misf_G5 [endoplasmic reticulum] → 8 Ubiquitin [cytoplasm] + KLMA 10498 M9 misf G6 [cytoplasm] | several | - | - | -
KLMA 10498 M9 ERAD sec Dsk2p Rad23p Png1p Uba1p complex | KLMA 10498 M9 misf G6 [cytoplasm] → 6 N-acetyl-alpha-D-glucosamine 1-phosphate [cytoplasm] + 21 D-mannose [endoplasmic reticulum] + KLMA 10498 misfolding [cytoplasm] | several | - | - | -
KLMA 10498 M8 GNG G4 mature GLER COPI formation Arf1p Gea1p Gea2p Rer1p Erd2p Cop1p Sec26p Sec27p Sec21p Ret2p Sec28p Ret3p | 2 H2O [cytoplasm] + 2 GTP [cytoplasm] + KLMA 10498 M8 GNG G4 mature[Golgi] [Golgi] → 2 H+ [cytoplasm] + 2 phosphate [cytoplasm] + 2 GDP [cytoplasm] + KLMA 10498 M8 GNG G4 mature COPI G1 [cytoplasm] | several | - | - | -
KLMA 10498 M8 GNG G4 mature GLER COPI uncoating and fission Rer1p Ret2p Cop1p Sec27p Sec21p Bet1p | KLMA 10498 M8 GNG G4 mature COPI G1 [cytoplasm] → KLMA_10498_mature [endoplasmic reticulum] | several | - | - | -
KLMA_10506_Post_translation_PSTA_sec_BIP_NEFS_complex | 18 ATP [cytoplasm] + 18 H2O [cytoplasm] + KLMA 10506 translocate 3 [cytoplasm] → 18 H+ [cytoplasm] + 18 ADP [cytoplasm] + 18 phosphate [cytoplasm] + KLMA_10506 [endoplasmic reticulum] | several | - | - | -
KLMA_10506_Survaliancecplx formation of misfoled protein_Yos9p_Hrd1p_Hrd3p | 8 Ubiquitin for Transfer [cytoplasm] + KLMA_10506_misf_G5 [endoplasmic reticulum] → 8 Ubiquitin [cytoplasm] + KLMA 10506 misf G6 [cytoplasm] | several | - | - | -
KLMA 10506 mature LDSV Arf1p Sec3p Sec5p Sec6p Sec8p Sec10p Sec15p Exo70p Exo84p Sec4p Chc1p Clc1p | H2O [cytoplasm] + GTP [cytoplasm] + KLMA 10506 mature[Golgi] [Golgi] → H+ [cytoplasm] + phosphate [cytoplasm] + GDP [cytoplasm] + KLMA_10506_folding [cell envelope] | several | - | - | -
r_1241_1_complex_formation | KLMA_10506_folding [cell envelope] → r 1241 1 complex [cytoplasm] | several | - | - | -
KLMA_10508 Signal peptidase | H2O [cytoplasm] + KLMA 10508 translocate 3 [cytoplasm] → KLMA_10508 [endoplasmic reticulum] + KLMA_10508_sp [endoplasmic reticulum] | several | - | - | -
KLMA_10508_export sp to cytosol | KLMA_10508_sp [endoplasmic reticulum] → KLMA 10508 sp [cytoplasm] | several | - | - | -
KLMA_10508_M9_Survaliancecplx formation of misfoled protein_Yos9p_Hrd1p_Hrd3p | 8 Ubiquitin for Transfer [cytoplasm] + KLMA_10508_M9_misf_G5 [endoplasmic reticulum] → 8 Ubiquitin [cytoplasm] + KLMA 10508 M9 misf G6 [cytoplasm] | several | - | - | -
KLMA 10508 M9 ERAD sec Dsk2p Rad23p Png1p Uba1p complex | KLMA 10508 M9 misf G6 [cytoplasm] → 2 N-acetyl-alpha-D-glucosamine 1-phosphate [cytoplasm] + 7 D-mannose [endoplasmic reticulum] + KLMA 10508 misfolding [cytoplasm] | several | - | - | -
KLMA 10508 M8 GNG G4 mature GLER COPI formation Arf1p Gea1p Gea2p Rer1p Erd2p Cop1p Sec26p Sec27p Sec21p Ret2p Sec28p Ret3p | 2 H2O [cytoplasm] + 2 GTP [cytoplasm] + KLMA 10508 M8 GNG G4 mature[Golgi] [Golgi] → 2 H+ [cytoplasm] + 2 phosphate [cytoplasm] + 2 GDP [cytoplasm] + KLMA 10508 M8 GNG G4 mature COPI G1 [cytoplasm] | several | - | - | -
KLMA 10508 M8 GNG G4 mature GLER COPI uncoating and fission Rer1p Ret2p Cop1p Sec27p Sec21p Bet1p | KLMA 10508 M8 GNG G4 mature COPI G1 [cytoplasm] → KLMA_10508_mature [endoplasmic reticulum] | several | - | - | -
KLMA_10516 Signal peptidase | H2O [cytoplasm] + KLMA 10516 translocate 3 [cytoplasm] → KLMA_10516 [endoplasmic reticulum] + KLMA_10516_sp [endoplasmic reticulum] | several | - | - | -
KLMA_10516_export sp to cytosol | KLMA_10516_sp [endoplasmic reticulum] → KLMA 10516 sp [cytoplasm] | several | - | - | -
KLMA_10516_M9_Survaliancecplx formation of misfoled protein_Yos9p_Hrd1p_Hrd3p | 8 Ubiquitin for Transfer [cytoplasm] + KLMA_10516_M9_misf_G5 [endoplasmic reticulum] → 8 Ubiquitin [cytoplasm] + KLMA 10516 M9 misf G6 [cytoplasm] | several | - | - | -
KLMA 10516 M9 ERAD sec Dsk2p Rad23p Png1p Uba1p complex | KLMA 10516 M9 misf G6 [cytoplasm] → 2 N-acetyl-alpha-D-glucosamine 1-phosphate [cytoplasm] + 7 D-mannose [endoplasmic reticulum] + KLMA 10516 misfolding [cytoplasm] | several | - | - | -
KLMA 10516 M8 GNG G4 mature HDSVI Arf1p Pep12p Swa2p Chc1p Clc1p Apl4p Apl2p Apm1p Aps1p | H2O [cytoplasm] + GTP [cytoplasm] + KLMA 10516 M8 GNG G4 mature[Golgi] [Golgi] → H+ [cytoplasm] + phosphate [cytoplasm] + GDP [cytoplasm] + KLMA_10516_M8_GNG_G4_mature [cell envelope] | several | - | - | -
KLMA 10516 M8 GNG G4 mature HDSVII Vps1p Chc1p Clc1p | H2O [cytoplasm] + GTP [cytoplasm] + KLMA_10516_M8_GNG_G4_mature [cell envelope] → H+ [cytoplasm] + phosphate [cytoplasm] + GDP [cytoplasm] + KLMA 10516 folding [extracellular] | several | - | - | -
r_1174_complex_formation | KLMA 10516 folding [extracellular] → r 1174 complex [cytoplasm] | several | - | - | -
KLMA_10518 Signal peptidase | H2O [cytoplasm] + KLMA 10518 translocate 3 [cytoplasm] → KLMA_10518 [endoplasmic reticulum] + KLMA_10518_sp [endoplasmic reticulum] | several | - | - | -
KLMA_10518_OG_EROG_Pmt2p_Pmt5p_Pmt1p_Pmt6p_Pmt4p_Pmt3p_complex ER O-glycosylation | dolichyl D-mannosyl phosphate [endoplasmic reticulum] + KLMA_10518 [endoplasmic reticulum] → dolichyl phosphate[endoplasmic reticulum] + KLMA_10518_OG_M1 [endoplasmic reticulum] | several | - | - | -
KLMA_10518_export sp to cytosol | KLMA_10518_sp [endoplasmic reticulum] → KLMA 10518 sp [cytoplasm] | several | - | - | -
KLMA_10518_OG_M1_M9_Survaliancecplx formation of misfoled protein_Yos9p_Hrd1p_Hrd3p | 8 Ubiquitin for Transfer [cytoplasm] + KLMA_10518_OG_M1_M9_misf_G5 [endoplasmic reticulum] → 8 Ubiquitin [cytoplasm] + KLMA 10518 OG M1 M9 misf G6 [cytoplasm] | several | - | - | -
KLMA 10518 OG M1 M9 ERAD sec Dsk2p Rad23p Png1p Uba1p complex | KLMA 10518 OG M1 M9 misf G6 [cytoplasm] → 24 N-acetyl-alpha-D-glucosamine 1-phosphate [cytoplasm] + 85 D-mannose [endoplasmic reticulum] + KLMA 10518 misfolding [cytoplasm] | several | - | - | -
KLMA 10518 OG M1 M8 GNG G4 GOG G2 mature HDSVI Arf1p Pep12p Swa2p Chc1p Clc1p Apl4p Apl2p Apm1p Aps1p | H2O [cytoplasm] + GTP [cytoplasm] + KLMA 10518 OG M1 M8 GNG G4 GOG G2 mature[Golgi] [Golgi] → H+ [cytoplasm] + phosphate [cytoplasm] + GDP [cytoplasm] + KLMA_10518_OG_M1_M8_GNG_G4_GOG_G2_mature [cell envelope] | several | - | - | -
KLMA 10518 OG M1 M8 GNG G4 GOG G2 mature HDSVII Vps1p Chc1p Clc1p | H2O [cytoplasm] + GTP [cytoplasm] + KLMA_10518_OG_M1_M8_GNG_G4_GOG_G2_mature [cell envelope] → H+ [cytoplasm] + phosphate [cytoplasm] + GDP [cytoplasm] + KLMA 10518 folding [extracellular] | several | - | - | -
r_0096_complex_formation | KLMA 10518 folding [extracellular] → r 0096 complex [cytoplasm] | several | - | - | -
r_0098_complex_formation | KLMA 10518 folding [extracellular] → r 0098 complex [cytoplasm] | several | - | - | -
r_0105_complex_formation | KLMA 10518 folding [extracellular] → r 0105 complex [cytoplasm] | several | - | - | -
KLMA_10519 Signal peptidase | H2O [cytoplasm] + KLMA 10519 translocate 3 [cytoplasm] → KLMA_10519 [endoplasmic reticulum] + KLMA_10519_sp [endoplasmic reticulum] | several | - | - | -
KLMA_10519_export sp to cytosol | KLMA_10519_sp [endoplasmic reticulum] → KLMA 10519 sp [cytoplasm] | several | - | - | -
KLMA_10519_Survaliancecplx formation of misfoled protein_Yos9p_Hrd1p_Hrd3p | 8 Ubiquitin for Transfer [cytoplasm] + KLMA_10519_misf_G5 [endoplasmic reticulum] → 8 Ubiquitin [cytoplasm] + KLMA 10519 misf G6 [cytoplasm] | several | - | - | -
KLMA 10519 mature LDSV Arf1p Sec3p Sec5p Sec6p Sec8p Sec10p Sec15p Exo70p Exo84p Sec4p Chc1p Clc1p | H2O [cytoplasm] + GTP [cytoplasm] + KLMA 10519 mature[Golgi] [Golgi] → H+ [cytoplasm] + phosphate [cytoplasm] + GDP [cytoplasm] + KLMA_10519_folding [cell envelope] | several | - | - | -
r_1414_1_fwd_complex_formation | KLMA_10519_folding [cell envelope] → r 1414 1 fwd complex [cytoplasm] | several | - | - | -
r_1414_1_rvs_complex_formation | KLMA_10519_folding [cell envelope] → r 1414 1 rvs complex [cytoplasm] | several | - | - | -
r_1415_2_fwd_complex_formation | KLMA_10519_folding [cell envelope] → r 1415 2 fwd complex [cytoplasm] | several | - | - | -
r_1415_2_rvs_complex_formation | KLMA_10519_folding [cell envelope] → r 1415 2 rvs complex [cytoplasm] | several | - | - | -
r_1435_2_fwd_complex_formation | KLMA_10519_folding [cell envelope] → r 1435 2 fwd complex [cytoplasm] | several | - | - | -
r_1435_2_rvs_complex_formation | KLMA_10519_folding [cell envelope] → r 1435 2 rvs complex [cytoplasm] | several | - | - | -
r_1436_2_fwd_complex_formation | KLMA_10519_folding [cell envelope] → r 1436 2 fwd complex [cytoplasm] | several | - | - | -
r_1436_2_rvs_complex_formation | KLMA_10519_folding [cell envelope] → r 1436 2 rvs complex [cytoplasm] | several | - | - | -
r_1441_2_fwd_complex_formation | KLMA_10519_folding [cell envelope] → r 1441 2 fwd complex [cytoplasm] | several | - | - | -
r_1441_2_rvs_complex_formation | KLMA_10519_folding [cell envelope] → r 1441 2 rvs complex [cytoplasm] | several | - | - | -
r_1447_1_fwd_complex_formation | KLMA_10519_folding [cell envelope] → r 1447 1 fwd complex [cytoplasm] | several | - | - | -
r_1447_1_rvs_complex_formation | KLMA_10519_folding [cell envelope] → r 1447 1 rvs complex [cytoplasm] | several | - | - | -
r_1459_2_fwd_complex_formation | KLMA_10519_folding [cell envelope] → r 1459 2 fwd complex [cytoplasm] | several | - | - | -
r_1459_2_rvs_complex_formation | KLMA_10519_folding [cell envelope] → r 1459 2 rvs complex [cytoplasm] | several | - | - | -
r_1460_3_fwd_complex_formation | KLMA_10519_folding [cell envelope] → r 1460 3 fwd complex [cytoplasm] | several | - | - | -
r_1460_3_rvs_complex_formation | KLMA_10519_folding [cell envelope] → r 1460 3 rvs complex [cytoplasm] | several | - | - | -
r_1471_2_fwd_complex_formation | KLMA_10519_folding [cell envelope] → r 1471 2 fwd complex [cytoplasm] | several | - | - | -
r_1471_2_rvs_complex_formation | KLMA_10519_folding [cell envelope] → r 1471 2 rvs complex [cytoplasm] | several | - | - | -
r_1472_2_fwd_complex_formation | KLMA_10519_folding [cell envelope] → r 1472 2 fwd complex [cytoplasm] | several | - | - | -
r_1472_2_rvs_complex_formation | KLMA_10519_folding [cell envelope] → r 1472 2 rvs complex [cytoplasm] | several | - | - | -
r_1479_2_fwd_complex_formation | KLMA_10519_folding [cell envelope] → r 1479 2 fwd complex [cytoplasm] | several | - | - | -
r_1479_2_rvs_complex_formation | KLMA_10519_folding [cell envelope] → r 1479 2 rvs complex [cytoplasm] | several | - | - | -
r_1489_2_complex_formation | KLMA_10519_folding [cell envelope] → r 1489 2 complex [cytoplasm] | several | - | - | -
r_1490_3_fwd_complex_formation | KLMA_10519_folding [cell envelope] → r 1490 3 fwd complex [cytoplasm] | several | - | - | -
r_1490_3_rvs_complex_formation | KLMA_10519_folding [cell envelope] → r 1490 3 rvs complex [cytoplasm] | several | - | - | -
r_1492_1_fwd_complex_formation | KLMA_10519_folding [cell envelope] → r 1492 1 fwd complex [cytoplasm] | several | - | - | -
r_1492_1_rvs_complex_formation | KLMA_10519_folding [cell envelope] → r 1492 1 rvs complex [cytoplasm] | several | - | - | -
r_1493_2_fwd_complex_formation | KLMA_10519_folding [cell envelope] → r 1493 2 fwd complex [cytoplasm] | several | - | - | -
r_1493_2_rvs_complex_formation | KLMA_10519_folding [cell envelope] → r 1493 2 rvs complex [cytoplasm] | several | - | - | -
r_1494_2_fwd_complex_formation | KLMA_10519_folding [cell envelope] → r 1494 2 fwd complex [cytoplasm] | several | - | - | -
r_1494_2_rvs_complex_formation | KLMA_10519_folding [cell envelope] → r 1494 2 rvs complex [cytoplasm] | several | - | - | -
r_1584_1_fwd_complex_formation | KLMA_10519_folding [cell envelope] → r 1584 1 fwd complex [cytoplasm] | several | - | - | -
r_1584_1_rvs_complex_formation | KLMA_10519_folding [cell envelope] → r 1584 1 rvs complex [cytoplasm] | several | - | - | -
r_1643_1_fwd_complex_formation | KLMA_10519_folding [cell envelope] → r 1643 1 fwd complex [cytoplasm] | several | - | - | -
r_1643_1_rvs_complex_formation | KLMA_10519_folding [cell envelope] → r 1643 1 rvs complex [cytoplasm] | several | - | - | -
r_1644_1_fwd_complex_formation | KLMA_10519_folding [cell envelope] → r 1644 1 fwd complex [cytoplasm] | several | - | - | -
r_1644_1_rvs_complex_formation | KLMA_10519_folding [cell envelope] → r 1644 1 rvs complex [cytoplasm] | several | - | - | -
r_1658_1_fwd_complex_formation | KLMA_10519_folding [cell envelope] → r 1658 1 fwd complex [cytoplasm] | several | - | - | -
r_1658_1_rvs_complex_formation | KLMA_10519_folding [cell envelope] → r 1658 1 rvs complex [cytoplasm] | several | - | - | -
r_1661_1_fwd_complex_formation | KLMA_10519_folding [cell envelope] → r 1661 1 fwd complex [cytoplasm] | several | - | - | -
r_1661_1_rvs_complex_formation | KLMA_10519_folding [cell envelope] → r 1661 1 rvs complex [cytoplasm] | several | - | - | -
r_1666_1_fwd_complex_formation | KLMA_10519_folding [cell envelope] → r 1666 1 fwd complex [cytoplasm] | several | - | - | -
r_1666_1_rvs_complex_formation | KLMA_10519_folding [cell envelope] → r 1666 1 rvs complex [cytoplasm] | several | - | - | -
KLMA_10527 Signal peptidase | H2O [cytoplasm] + KLMA 10527 translocate 3 [cytoplasm] → KLMA_10527 [endoplasmic reticulum] + KLMA_10527_sp [endoplasmic reticulum] | several | - | - | -
KLMA_10527_OG_EROG_Pmt2p_Pmt5p_Pmt1p_Pmt6p_Pmt4p_Pmt3p_complex ER O-glycosylation | dolichyl D-mannosyl phosphate [endoplasmic reticulum] + KLMA_10527 [endoplasmic reticulum] → dolichyl phosphate[endoplasmic reticulum] + KLMA_10527_OG_M1 [endoplasmic reticulum] | several | - | - | -
KLMA_10527_export sp to cytosol | KLMA_10527_sp [endoplasmic reticulum] → KLMA 10527 sp [cytoplasm] | several | - | - | -
KLMA_10527_OG_M1_M9_Survaliancecplx formation of misfoled protein_Yos9p_Hrd1p_Hrd3p | 8 Ubiquitin for Transfer [cytoplasm] + KLMA_10527_OG_M1_M9_misf_G5 [endoplasmic reticulum] → 8 Ubiquitin [cytoplasm] + KLMA 10527 OG M1 M9 misf G6 [cytoplasm] | several | - | - | -
KLMA 10527 OG M1 M9 ERAD sec Dsk2p Rad23p Png1p Uba1p complex | KLMA 10527 OG M1 M9 misf G6 [cytoplasm] → 2 N-acetyl-alpha-D-glucosamine 1-phosphate [cytoplasm] + 8 D-mannose [endoplasmic reticulum] + KLMA 10527 misfolding [cytoplasm] | several | - | - | -
KLMA 10527 OG M1 M8 GNG G4 GOG G2 mature LDSV Arf1p Sec3p Sec5p Sec6p Sec8p Sec10p Sec15p Exo70p Exo84p Sec4p Chc1p Clc1p | H2O [cytoplasm] + GTP [cytoplasm] + KLMA 10527 OG M1 M8 GNG G4 GOG G2 mature[Golgi] [Golgi] → H+ [cytoplasm] + phosphate [cytoplasm] + GDP [cytoplasm] + KLMA_10527_folding [cell envelope] | several | - | - | -
r_1567_5_complex_formation | KLMA_10527_folding [cell envelope] → r 1567 5 complex [cytoplasm] | several | - | - | -
r_1627_5_complex_formation | KLMA_10527_folding [cell envelope] → r 1627 5 complex [cytoplasm] | several | - | - | -
r_1645_5_complex_formation | KLMA_10527_folding [cell envelope] → r 1645 5 complex [cytoplasm] | several | - | - | -
r_1652_5_complex_formation | KLMA_10527_folding [cell envelope] → r 1652 5 complex [cytoplasm] | several | - | - | -
r_1656_5_complex_formation | KLMA_10527_folding [cell envelope] → r 1656 5 complex [cytoplasm] | several | - | - | -
r_1680_5_complex_formation | KLMA_10527_folding [cell envelope] → r 1680 5 complex [cytoplasm] | several | - | - | -
KLMA_10532_Post_translation_PSTA_sec_BIP_NEFS_complex | 15 ATP [cytoplasm] + 15 H2O [cytoplasm] + KLMA 10532 translocate 3 [cytoplasm] → 15 H+ [cytoplasm] + 15 ADP [cytoplasm] + 15 phosphate [cytoplasm] + KLMA_10532 [endoplasmic reticulum] | several | - | - | -
KLMA_10532_Survaliancecplx formation of misfoled protein_Yos9p_Hrd1p_Hrd3p | 8 Ubiquitin for Transfer [cytoplasm] + KLMA_10532_misf_G5 [endoplasmic reticulum] → 8 Ubiquitin [cytoplasm] + KLMA 10532 misf G6 [cytoplasm] | several | - | - | -
KLMA 10532 mature LDSV Arf1p Sec3p Sec5p Sec6p Sec8p Sec10p Sec15p Exo70p Exo84p Sec4p Chc1p Clc1p | H2O [cytoplasm] + GTP [cytoplasm] + KLMA 10532 mature[Golgi] [Golgi] → H+ [cytoplasm] + phosphate [cytoplasm] + GDP [cytoplasm] + KLMA_10532_folding [cell envelope] | several | - | - | -
r_1318_25_complex_formation | KLMA_10532_folding [cell envelope] → r 1318 25 complex [cytoplasm] | several | - | - | -
r_1319_25_fwd_complex_formation | KLMA_10532_folding [cell envelope] → r 1319 25 fwd complex [cytoplasm] | several | - | - | -
r_1319_25_rvs_complex_formation | KLMA_10532_folding [cell envelope] → r 1319 25 rvs complex [cytoplasm] | several | - | - | -
r_1322_15_complex_formation | KLMA_10532_folding [cell envelope] → r 1322 15 complex [cytoplasm] | several | - | - | -
r_1327_25_complex_formation | KLMA_10532_folding [cell envelope] → r 1327 25 complex [cytoplasm] | several | - | - | -
r_1330_25_complex_formation | KLMA_10532_folding [cell envelope] → r 1330 25 complex [cytoplasm] | several | - | - | -
r_1332_20_complex_formation | KLMA_10532_folding [cell envelope] → r 1332 20 complex [cytoplasm] | several | - | - | -
r_1340_16_complex_formation | KLMA_10532_folding [cell envelope] → r 1340 16 complex [cytoplasm] | several | - | - | -
r_1342_25_complex_formation | KLMA_10532_folding [cell envelope] → r 1342 25 complex [cytoplasm] | several | - | - | -
r_1345_19_complex_formation | KLMA_10532_folding [cell envelope] → r 1345 19 complex [cytoplasm] | several | - | - | -
r_1346_7_fwd_complex_formation | KLMA_10532_folding [cell envelope] → r 1346 7 fwd complex [cytoplasm] | several | - | - | -
r_1346_7_rvs_complex_formation | KLMA_10532_folding [cell envelope] → r 1346 7 rvs complex [cytoplasm] | several | - | - | -
r_1354_26_complex_formation | KLMA_10532_folding [cell envelope] → r 1354 26 complex [cytoplasm] | several | - | - | -
r_1356_24_complex_formation | KLMA_10532_folding [cell envelope] → r 1356 24 complex [cytoplasm] | several | - | - | -
r_1357_27_complex_formation | KLMA_10532_folding [cell envelope] → r 1357 27 complex [cytoplasm] | several | - | - | -
r_1359_15_complex_formation | KLMA_10532_folding [cell envelope] → r 1359 15 complex [cytoplasm] | several | - | - | -
r_1361_26_complex_formation | KLMA_10532_folding [cell envelope] → r 1361 26 complex [cytoplasm] | several | - | - | -
r_1362_18_complex_formation | KLMA_10532_folding [cell envelope] → r 1362 18 complex [cytoplasm] | several | - | - | -
r_1363_27_complex_formation | KLMA_10532_folding [cell envelope] → r 1363 27 complex [cytoplasm] | several | - | - | -
r_1364_25_complex_formation | KLMA_10532_folding [cell envelope] → r 1364 25 complex [cytoplasm] | several | - | - | -
r_1365_29_complex_formation | KLMA_10532_folding [cell envelope] → r 1365 29 complex [cytoplasm] | several | - | - | -
r_1367_27_complex_formation | KLMA_10532_folding [cell envelope] → r 1367 27 complex [cytoplasm] | several | - | - | -
r_1368_25_complex_formation | KLMA_10532_folding [cell envelope] → r 1368 25 complex [cytoplasm] | several | - | - | -
r_1369_26_complex_formation | KLMA_10532_folding [cell envelope] → r 1369 26 complex [cytoplasm] | several | - | - | -
r_1370_16_complex_formation | KLMA_10532_folding [cell envelope] → r 1370 16 complex [cytoplasm] | several | - | - | -
r_1371_26_complex_formation | KLMA_10532_folding [cell envelope] → r 1371 26 complex [cytoplasm] | several | - | - | -
r_1373_26_complex_formation | KLMA_10532_folding [cell envelope] → r 1373 26 complex [cytoplasm] | several | - | - | -
r_1374_25_complex_formation | KLMA_10532_folding [cell envelope] → r 1374 25 complex [cytoplasm] | several | - | - | -
r_1375_26_complex_formation | KLMA_10532_folding [cell envelope] → r 1375 26 complex [cytoplasm] | several | - | - | -
r_1376_25_complex_formation | KLMA_10532_folding [cell envelope] → r 1376 25 complex [cytoplasm] | several | - | - | -
r_1377_27_complex_formation | KLMA_10532_folding [cell envelope] → r 1377 27 complex [cytoplasm] | several | - | - | -
r_1378_27_complex_formation | KLMA_10532_folding [cell envelope] → r 1378 27 complex [cytoplasm] | several | - | - | -
r_1379_26_complex_formation | KLMA_10532_folding [cell envelope] → r 1379 26 complex [cytoplasm] | several | - | - | -
r_1401_25_complex_formation | KLMA_10532_folding [cell envelope] → r 1401 25 complex [cytoplasm] | several | - | - | -
r_1402_25_complex_formation | KLMA_10532_folding [cell envelope] → r 1402 25 complex [cytoplasm] | several | - | - | -
r_1403_25_complex_formation | KLMA_10532_folding [cell envelope] → r 1403 25 complex [cytoplasm] | several | - | - | -
r_1420_6_fwd_complex_formation | KLMA_10532_folding [cell envelope] → r 1420 6 fwd complex [cytoplasm] | several | - | - | -
r_1420_6_rvs_complex_formation | KLMA_10532_folding [cell envelope] → r 1420 6 rvs complex [cytoplasm] | several | - | - | -
r_1422_6_fwd_complex_formation | KLMA_10532_folding [cell envelope] → r 1422 6 fwd complex [cytoplasm] | several | - | - | -
r_1422_6_rvs_complex_formation | KLMA_10532_folding [cell envelope] → r 1422 6 rvs complex [cytoplasm] | several | - | - | -
r_1451_13_fwd_complex_formation | KLMA_10532_folding [cell envelope] → r 1451 13 fwd complex [cytoplasm] | several | - | - | -
r_1451_13_rvs_complex_formation | KLMA_10532_folding [cell envelope] → r 1451 13 rvs complex [cytoplasm] | several | - | - | -
r_1453_18_fwd_complex_formation | KLMA_10532_folding [cell envelope] → r 1453 18 fwd complex [cytoplasm] | several | - | - | -
r_1453_18_rvs_complex_formation | KLMA_10532_folding [cell envelope] → r 1453 18 rvs complex [cytoplasm] | several | - | - | -
r_1458_19_fwd_complex_formation | KLMA_10532_folding [cell envelope] → r 1458 19 fwd complex [cytoplasm] | several | - | - | -
r_1458_19_rvs_complex_formation | KLMA_10532_folding [cell envelope] → r 1458 19 rvs complex [cytoplasm] | several | - | - | -
r_1462_10_fwd_complex_formation | KLMA_10532_folding [cell envelope] → r 1462 10 fwd complex [cytoplasm] | several | - | - | -
r_1462_10_rvs_complex_formation | KLMA_10532_folding [cell envelope] → r 1462 10 rvs complex [cytoplasm] | several | - | - | -
r_1463_10_fwd_complex_formation | KLMA_10532_folding [cell envelope] → r 1463 10 fwd complex [cytoplasm] | several | - | - | -
r_1463_10_rvs_complex_formation | KLMA_10532_folding [cell envelope] → r 1463 10 rvs complex [cytoplasm] | several | - | - | -
KLMA_10545 Signal peptidase | H2O [cytoplasm] + KLMA 10545 translocate 3 [cytoplasm] → KLMA_10545 [endoplasmic reticulum] + KLMA_10545_sp [endoplasmic reticulum] | several | - | - | -
KLMA_10545_export sp to cytosol | KLMA_10545_sp [endoplasmic reticulum] → KLMA 10545 sp [cytoplasm] | several | - | - | -
KLMA_10545_M9_Survaliancecplx formation of misfoled protein_Yos9p_Hrd1p_Hrd3p | 8 Ubiquitin for Transfer [cytoplasm] + KLMA_10545_M9_misf_G5 [endoplasmic reticulum] → 8 Ubiquitin [cytoplasm] + KLMA 10545 M9 misf G6 [cytoplasm] | several | - | - | -
KLMA 10545 M9 ERAD sec Dsk2p Rad23p Png1p Uba1p complex | KLMA 10545 M9 misf G6 [cytoplasm] → 2 N-acetyl-alpha-D-glucosamine 1-phosphate [cytoplasm] + 7 D-mannose [endoplasmic reticulum] + KLMA 10545 misfolding [cytoplasm] | several | - | - | -
KLMA 10545 M8 GNG G4 mature LDSV Arf1p Sec3p Sec5p Sec6p Sec8p Sec10p Sec15p Exo70p Exo84p Sec4p Chc1p Clc1p | H2O [cytoplasm] + GTP [cytoplasm] + KLMA 10545 M8 GNG G4 mature[Golgi] [Golgi] → H+ [cytoplasm] + phosphate [cytoplasm] + GDP [cytoplasm] + KLMA_10545_folding [cell envelope] | several | - | - | -
r_1321_1_fwd_complex_formation | KLMA_10545_folding [cell envelope] → r 1321 1 fwd complex [cytoplasm] | several | - | - | -
r_1321_1_rvs_complex_formation | KLMA_10545_folding [cell envelope] → r 1321 1 rvs complex [cytoplasm] | several | - | - | -
r_1323_1_fwd_complex_formation | KLMA_10545_folding [cell envelope] → r 1323 1 fwd complex [cytoplasm] | several | - | - | -
r_1323_1_rvs_complex_formation | KLMA_10545_folding [cell envelope] → r 1323 1 rvs complex [cytoplasm] | several | - | - | -
r_1324_1_fwd_complex_formation | KLMA_10545_folding [cell envelope] → r 1324 1 fwd complex [cytoplasm] | several | - | - | -
r_1324_1_rvs_complex_formation | KLMA_10545_folding [cell envelope] → r 1324 1 rvs complex [cytoplasm] | several | - | - | -
r_1326_1_fwd_complex_formation | KLMA_10545_folding [cell envelope] → r 1326 1 fwd complex [cytoplasm] | several | - | - | -
r_1326_1_rvs_complex_formation | KLMA_10545_folding [cell envelope] → r 1326 1 rvs complex [cytoplasm] | several | - | - | -
r_1331_1_fwd_complex_formation | KLMA_10545_folding [cell envelope] → r 1331 1 fwd complex [cytoplasm] | several | - | - | -
r_1331_1_rvs_complex_formation | KLMA_10545_folding [cell envelope] → r 1331 1 rvs complex [cytoplasm] | several | - | - | -
r_1334_1_fwd_complex_formation | KLMA_10545_folding [cell envelope] → r 1334 1 fwd complex [cytoplasm] | several | - | - | -
r_1334_1_rvs_complex_formation | KLMA_10545_folding [cell envelope] → r 1334 1 rvs complex [cytoplasm] | several | - | - | -
r_1335_1_fwd_complex_formation | KLMA_10545_folding [cell envelope] → r 1335 1 fwd complex [cytoplasm] | several | - | - | -
r_1335_1_rvs_complex_formation | KLMA_10545_folding [cell envelope] → r 1335 1 rvs complex [cytoplasm] | several | - | - | -
r_1336_1_fwd_complex_formation | KLMA_10545_folding [cell envelope] → r 1336 1 fwd complex [cytoplasm] | several | - | - | -
r_1336_1_rvs_complex_formation | KLMA_10545_folding [cell envelope] → r 1336 1 rvs complex [cytoplasm] | several | - | - | -
r_1337_1_fwd_complex_formation | KLMA_10545_folding [cell envelope] → r 1337 1 fwd complex [cytoplasm] | several | - | - | -
r_1337_1_rvs_complex_formation | KLMA_10545_folding [cell envelope] → r 1337 1 rvs complex [cytoplasm] | several | - | - | -
r_1338_1_fwd_complex_formation | KLMA_10545_folding [cell envelope] → r 1338 1 fwd complex [cytoplasm] | several | - | - | -
r_1338_1_rvs_complex_formation | KLMA_10545_folding [cell envelope] → r 1338 1 rvs complex [cytoplasm] | several | - | - | -